One subsystem of Generated from BioCyc Pathway/Genome Database (bernardnguyen/RetSynth), a genome-scale metabolic model of an organism or community that the file does not name: 4 reactions and 7 genes.

1. 2.4.2.26-RXN
   UDP-alpha-D-xylose + a [protein]-L-serine -> a [protein]-3-O-(beta-D-xylosyl)-L-serine + UDP + H+  (CCO-CYTOSOL)
   Genes: (HS00371) or (HS02509)

2. 2.4.1.133-RXN
   UDP-alpha-D-galactose + a [protein]-3-O-(beta-D-xylosyl)-L-serine -> a [protein]-3-O-(beta-D-galactosyl-(1->4)-beta-D-xylosyl)-L-serine + H+ + UDP  (CCO-CYTOSOL)
   Genes: HS00459

3. 2.4.1.134-RXN
   UDP-alpha-D-galactose + a [protein]-3-O-(beta-D-galactosyl-(1->4)-beta-D-xylosyl)-L-serine -> a [protein]-3-O-(beta-D-galactosyl-(1->3)-beta-D-galactosyl-(1->4)-beta-D-xylosyl)-L-serine + UDP + H+  (CCO-CYTOSOL)
   Genes: HS10991

4. 2.4.1.135-RXN
   UDP-alpha-D-glucuronate + a [protein]-3-O-(beta-D-galactosyl-(1->3)-beta-D-galactosyl-(1->4)-beta-D-xylosyl)-L-serine -> UDP + a [protein]-3-O-(beta-D-GlcA-(1->3)-beta-D-Gal-(1->3)-beta-D-Gal-(1->4)-beta-D-Xyl)-L-serine + H+  (CCO-CYTOSOL)
   Genes: (HS03557) or (HS07624) or (HS03272)

Genes: HS00371, HS02509, HS00459, HS10991, HS03557, HS07624, HS03272

Subsystem: PWY-6557, PWY-6571, PWY-6569, PWY-6564